mitoMAP (conservative Mouse-GEM GPR patch) (james-os/Metabolic-pipeline): Boundary conditions - core
Organism: Mus musculus
10 reactions.

1. Biomass mitoMap Biomass Sink
   Biomass [cytosol] -> Biomass [external]

2. O2t o2 transport (diffusion)
   Oxygen [external] -> Oxygen [cytosol]

3. CO2t CO2 transporter via diffusion
   CO2 [external] <-> CO2 [cytosol]

4. HCO3t mitoMap Bicarbonate diffusion
   HCO3- [external] <-> HCO3- [cytosol]

5. GLCt1r glucose transport
   D-Glucose [external] <-> D-Glucose [cytosol]

6. HDCAtm mitoMap fatty acid accumulation - mitochondria
   Hexadecanoic acid [mitochondrion] -> Hexadecanoic acid [external]

7. HDCAtr fatty acid transport via diffusion
   Hexadecanoic acid [external] <-> Hexadecanoic acid [cytosol]

8. L LACt2r L-lactate reversible transport via proton symport
   H [external] + (S)-Lactate [external] <-> H [cytosol] + (S)-Lactate [cytosol]

9. BHBt (R)-3-Hydroxybutanoate transport via H+ symport
   (R)-3-Hydroxybutanoate [external] + H [external] -> (R)-3-Hydroxybutanoate [cytosol] + H [cytosol]

10. ACACt2 acetoacetate transport via proton symport
   Acetoacetate [external] + H [external] -> Acetoacetate [cytosol] + H [cytosol]